A KEGG organism pathway
Organism: Prochlorococcus marinus NATL2A (Prokaryotes > Bacteria > Cyanobacteriota > Prochlorococcus)
The steps and any description are KEGG's general ones. This genome's genes are matched to them by orthology.

Genes:
PMN2A_0357: exonuclease RecJ [K07462; EC 3.1.-.-]
PMN2A_1200: single-strand binding protein [K03111]
PMN2A_1145: DNA replication and repair protein RecF [K03629]
PMN2A_1733: DNA replication and repair protein RecO [K03584]
PMN2A_0651: DNA replication and repair protein RecR [K06187]
PMN2A_1133: RecA protein [K03553]
PMN2A_0268: Holliday junction DNA helicase subunit RuvA [K03550]
PMN2A_1192: Holliday junction DNA helicase subunit RuvB [K03551; EC 5.6.2.4]
PMN2A_0699: Holliday junction endonuclease RuvC [K01159; EC 3.1.21.10]
PMN2A_0160: ATP-dependent DNA helicase RecG [K03655; EC 5.6.2.4]
PMN2A_0645: DNA helicase/exodeoxyribonuclease V, beta subunit [K03582; EC 3.1.11.5]
PMN2A_0643: DNA helicase/exodeoxyribonuclease V, gamma subunit [K03583; EC 3.1.11.5]
PMN2A_0646: DNA helicase/exodeoxyribonuclease V, alpha subunit [K03581; EC 3.1.11.5]
PMN2A_0265: DNA polymerase III, alpha subunit [K02337; EC 2.7.7.7]
PMN2A_1328: DNA polymerase III, beta subunit [K02338; EC 2.7.7.7]
PMN2A_1256: DNA polymerase III, tau subunit [K02343; EC 2.7.7.7]
PMN2A_1245: DNA polymerase III, delta subunit [K02340; EC 2.7.7.7]
PMN2A_1495: DNA polymerase III, delta prime subunit [K02341; EC 2.7.7.7]
PMN2A_0059: DNA polymerase III, epsilon subunit [K02342; EC 2.7.7.7]
PMN2A_1830: replication restart DNA helicase PriA [K04066; EC 5.6.2.4]

The pathway described above: Homologous recombination - Prochlorococcus marinus NATL2A
KEGG pathway pmn03440
Class: Genetic Information Processing > Replication and repair
